SRR9220620.asm1 (Gibbons-Lab/2021_microbiome_course_data): Alternate Carbon and Nitrogen source, Dipeptide Metabolism
Organism: an organism or community that the file does not name
14 reactions and 2 genes.
The model file names no subsystems; reactions are grouped by the subsystem or pathway that their identifiers have in BiGG, VMH, KEGG or MetaCyc, so a group may be only a fragment of its pathway.

reaction | equation | compartment | EC | gene rule | PMID
1P2CBXLCYCL: 1 Pyrroline 2 carboxylate cyclation | 5-Amino-2-oxopentanoate <=> 1-Pyrroline-2-carboxylate + H2O + H+ | cytosol | - | none (spontaneous) | -
AMPTASEAH: Aminopeptidase  Ala His | L alaninylhistidine + H2O => L-Alanine + L-Histidine | cytosol | - | k141_123_125 or k141_139_132 | -
AMPTASEAL: Aminopeptidase  Ala Leu | L alaninylleucine + H2O => L-Alanine + L-Leucine | cytosol | - | k141_123_125 or k141_139_132 | -
LEULEULAPc: Hydrolysis of Leucylleucine in the small intestine for cellular uptake | H2O + Leucylleucine <=> 2 L-Leucine | cytosol | 3.4.13 | k141_123_125 or k141_139_132 | -
AMPTASEAT: Aminopeptidase  Ala Thr | L alaninylthreonine + H2O => L-Alanine + L-Threonine | cytosol | - | k141_123_125 or k141_139_132 | -
AMPTASEATRP: Aminopeptidase  Ala Trp | L alaninyltryptophan + H2O => L-Alanine + L-Tryptophan | cytosol | - | k141_123_125 or k141_139_132 | -
AMPTASEGGLN: Aminopeptidase  Gly Gln | L glycinylglutamine + H2O => L-Glutamine + Glycine | cytosol | - | k141_123_125 or k141_139_132 | -
AMPTASEGGLU: Aminopeptidase  Gly Glu | L glycinylglutamate + H2O => L-Glutamate + Glycine | cytosol | - | k141_123_125 or k141_139_132 | -
AMPTASEGM: Aminopeptidase  Gly Met | L Glycinylmethionine + H2O => Glycine + L-Methionine | cytosol | - | k141_123_125 or k141_139_132 | -
AMPTASEGS: Aminopeptidase  Gly Ser | L glycinylserine + H2O => Glycine + L-Serine | cytosol | - | k141_123_125 or k141_139_132 | -
AMPTASEHG: Aminopeptidase  His Gly | H2O + L histidinylglycine => Glycine + L-Histidine | cytosol | - | k141_123_125 or k141_139_132 | -
AMPTASEHH: Aminopeptidase  His His | H2O + L histidinylhistidine => 2 L-Histidine | cytosol | - | k141_123_125 or k141_139_132 | -
GLYGLYCNc: Hydrolysis of glycylycine for uptake | Glycylglycine + H2O => 2 Glycine | cytosol | - | k141_123_125 or k141_139_132 | -
GLYPHEHYc: Hydrolysis of glycylphenylalanine | Glycylphenylalanine + H2O => Glycine + L-Phenylalanine | cytosol | 3.4.11.2 | k141_123_125 or k141_139_132 | -

Genes: k141_123_125, k141_139_132